Model Exported from COBRA Toolbox (emilpaulitz/PCM): glycerolipid metabolism
Organism: an organism or community that the file does not name
5 reactions and 2 genes.

1. glycerol:NAD+ oxidoreductase (R01036), EC 1.1.1.21, 1.1.1.72
   Nicotinamide adenine dinucleotide + Glycerol -> Nicotinamide adenine dinucleotide - reduced + H+, proton + D-Glyceraldehyde  (chloroplast)
   Note: Evidence and GPR from Uniprot or BRENDA

2. UDP-sulfoquinovose synthase (SQD1), EC 3.13.1.1
   UDP-Glucose + H+, proton + Sulfite -> H2O, water + UDP-6-sulfoquinovose  (chloroplast)
   Genes: ATN13_4G40210

3. D-glyceraldehyde:NAD+ oxidoreductase (R01752), EC 1.2.1.3
   H2O, water + Nicotinamide adenine dinucleotide + D-Glyceraldehyde -> Nicotinamide adenine dinucleotide - reduced + 2 H+, proton + Glycerate  (chloroplast)
   Genes: At4g34240
   Note: Imported from aragem model, gpr from Uniprot

4. ATP:glycerol 3-phosphotransferase (R00847), EC 2.7.1.30
   Adenosine 5-triphosphate + Glycerol <-> Adenosine 5-diphosphate + H+, proton + sn-Glycerol 3-phosphate  (chloroplast)
   Note: Evidence and GPR from Uniprot or BRENDA

5. glycerol:NADP+ oxidoreductase (R01041), EC 1.1.1.2, 1.1.1.21, 1.1.1.372, 1.1.1.72
   Nicotinamide adenine dinucleotide phosphate + Glycerol -> Nicotinamide adenine dinucleotide phosphate - reduced + H+, proton + D-Glyceraldehyde  (chloroplast)
   Note: Evidence and GPR from Uniprot or BRENDA

Genes: ATN13_4G40210, At4g34240